AGORA2 Streptococcus vestibularis F0396: Lysine metabolism
Organism: Streptococcus vestibularis F0396
9 reactions and 7 genes.

reaction | equation | compartment | EC | gene rule | PMID
4-hydroxy-tetrahydrodipicolinate synthase | L-Aspartate 4-semialdehyde + Pyruvate ⇌ 4-hydroxy-tetrahydrodipicolinate + H2O + H+ | cytosol | - | 904306.3.1578.peg | -
4-hydroxy-tetrahydrodipicolinate reductase | 4-hydroxy-tetrahydrodipicolinate + H+ + NADH ⇌ H2O + NAD+ + 2,3,4,5-Tetrahydrodipicolinate | cytosol | - | 904306.3.1877.peg | -
L,L-diaminopimelate aminotransferase | LL-2,6-Diaminoheptanedioate + 2-Oxoglutarate ⇌ L-glutamate + H2O + H+ + 2,3,4,5-Tetrahydrodipicolinate | cytosol | 2.6.1.83 | 904306.3.131.peg | -
L,L-diaminopimelate aminotransferase (irreversible) | L-glutamate + H2O + H+ + 2,3,4,5-Tetrahydrodipicolinate → LL-2,6-Diaminoheptanedioate + 2-Oxoglutarate | cytosol | - | - | -
Acetyl-L,L-diaminopimelate aminotransferase | 2-Oxoglutarate + N6-Acetyl-LL-2,6-diaminoheptanedioate ⇌ N Acetyl L 2 amino 6 oxopimelate + L-glutamate | cytosol | 2.6.1.- | 904306.3.132.peg | -
Dihydrodipicolinate reductase (NADPH), reversible | 2,3-Dihydrodipicolinate + H+ + NADPH ⇌ NADP+ + 2,3,4,5-Tetrahydrodipicolinate | cytosol | 1.3.1.26 | - | -
Lysine biosynthesis AAA pathway 2/AcetylCoA to Lysine | N2-Acetyl-L-aminoadipyl-delta-phosphate + NADPH → N2-Acetyl-L-aminoadipate semialdehyde + NADP+ + phosphate | cytosol | - | g.3655.peg.159 | -
N-acetyl-L,L-diaminopimelate deacetylase irreversible | H2O + N6-Acetyl-LL-2,6-diaminoheptanedioate → LL-2,6-Diaminoheptanedioate + Acetate | cytosol | - | g.3655.peg.230 | -
diaminopimelate decarboxylase | meso-2,6-Diaminoheptanedioate + H+ → CO2 + L-lysine | cytosol | 4.1.1.20 | g.3655.peg.1498 | -

Genes: 904306.3.131.peg, 904306.3.1877.peg, 904306.3.1578.peg, g.3655.peg.159, 904306.3.132.peg, g.3655.peg.230, g.3655.peg.1498